A KEGG organism pathway
Organism: Chlamydia psittaci M56 (Prokaryotes > Bacteria > Chlamydiota > Chlamydia)
Derived from the reference map by orthology, which does not show that the pathway is active here.

[Reactions]
- D-Alanine => D-Alanyl-D-alanine. ATP + 2 D-Alanine <=> ADP + Orthophosphate + D-Alanyl-D-alanine (R01150, EC 6.3.2.4). Catalysed by D-alanine-D-alanine ligase: murC (B602_0918).
- D-Glutamate => UDP-N-acetylmuramoyl-L-alanyl-D-glutamate. ATP + UDP-N-acetylmuramoyl-L-alanine + D-Glutamate <=> ADP + Orthophosphate + UDP-N-acetylmuramoyl-L-alanyl-D-glutamate (R02783, EC 6.3.2.9). Catalysed by UDP-N-acetylmuramoylalanine--D-glutamate ligase: murD (B602_0922).
- LL-2,6-Diaminoheptanedioate <=> meso-2,6-Diaminoheptanedioate (R02735, EC 5.1.1.7). Catalysed by diaminopimelate epimerase: dapF (B602_0255).

Name of this pathway: D-Amino acid metabolism - Chlamydia psittaci M56
KEGG pathway cpsm00470
Class: Metabolism > Metabolism of other amino acids
